One subsystem of Clostridium_sp__ASF356_SEED_model (gregmedlock/bagm), a genome-scale metabolic model of Clostridium sp. MD294: 4 reactions and 4 genes.
The model file names no subsystems; reactions are grouped by the subsystem or pathway that their identifiers have in BiGG, VMH, KEGG or MetaCyc, so a group may be only a fragment of its pathway.

1. ATP:D-fructose-1-phosphate 6-phosphotransferase, EC 2.7.1.56
   ATP + D-fructose-1-phosphate <=> ADP + H+ + D-fructose-1,6-bisphosphate  (cytosol_0)
   Genes: (fig|97138.36.peg.2144 and unknown gene) or fig|97138.36.peg.111

2. D-sorbitol-6-phosphate:NAD 2-oxidoreductase, EC 1.1.1.140
   NAD + Sorbitol 6-phosphate <=> NADH + H+ + D-fructose-6-phosphate  (cytosol_0)
   Genes: fig|97138.36.peg.1450 or fig|97138.36.peg.1450

3. ATP:6-deoxy-L-galactose 1-phosphotransferase, EC 2.7.1.52
   ATP + L-Fucose <=> ADP + H+ + L-Fucose 1-phosphate  (cytosol_0)
   Genes: fig|97138.36.peg.2144

4. D-Fructose 1-phosphate D-glyceraldehyde-3-phosphate-lyase, EC 4.1.2.13
   D-fructose-1-phosphate <=> Glycerone-phosphate + D-Glyceraldehyde  (cytosol_0)
   Genes: fig|97138.36.peg.524

Genes: fig|97138.36.peg.2144, fig|97138.36.peg.111, fig|97138.36.peg.1450, fig|97138.36.peg.524

Subsystem: Fructose and mannose metabolism